One subsystem of 1496.3082.PATRIC.KEGGprot.bhi (csbl/cdifficile_diet_interactions), a genome-scale metabolic model of an organism or community that the file does not name: 4 reactions and 5 genes.
The model file names no subsystems; reactions are grouped by the subsystem or pathway that their identifiers have in BiGG, VMH, KEGG or MetaCyc, so a group may be only a fragment of its pathway.
Identifiers like vfi:VF_A0081 are KEGG genes, often of other species, which seem to stand in for this genome's matching genes.

- Methyl sulfide + H2O + mql7 ⇌ DMSO + Menaquinol in the cytosol. dimethyl sulfide:menaquinone oxidoreductase (EC 1.8.5.3), encoded by vfi:VF_A0081.
- H2O + 3-phosphoadenylylsulfate → Phosphate + APS in the cytosol. 3'-Phospho-5'-Adenylyl Sulfate 3'-Phosphohydrolase (EC 3.1.3.7), encoded by pdf:CD630DERM_13110 or oho:Oweho_1258.
- HCN + H2S2O3 ⇌ Thiocyanate + H+ + Sulfite in the cytosol. thiosulfate:cyanide sulfurtranserase (EC 2.8.1.1), encoded by cdf:CD630_15350.
- Alkanesulfonate + O2 + FMNH2 ⇌ RCHO + H2O + FMN + Sulfite in the cytosol. alkanesulfonate, reduced-FMN:oxygen oxidoreductase (EC 1.14.14.5), encoded by pam:PANA_1376.

Subsystem: Sulfur metabolism